One subsystem of AGORA2 Enterococcus faecium E1392, a genome-scale metabolic model of Enterococcus faecium E1392, version 2.01: 3 reactions and 1 gene.

1. Myo-Inositol 1-Phosphatase, EC 3.1.3.25
   H2O + 1D-myo-inositol 1-phosphate(2-) => myo-inositol + phosphate  (cytosol)
   Genes: OI1_RS08120
   Rhea 27673; KEGG R01185; MetaNetX MNXR101570

2. Myo-Inositol 3-Phosphatase, EC 3.1.3.25
   H2O + 1D-myo-inositol 3-phosphate(2-) => myo-inositol + phosphate  (cytosol)
   Genes: OI1_RS08120
   Rhea 30742; KEGG R01187; MetaNetX MNXR101574

3. Myo-Inositol 4-Phosphatase, EC 3.1.3.25
   H2O + 1D-myo-inositol 4-phosphate(2-) => myo-inositol + phosphate  (cytosol)
   Genes: OI1_RS08120
   Rhea 30738; KEGG R01186; MetaNetX MNXR101579

Subsystem: Inositol phosphate metabolism